Drug metabolism - other enzymes in an organism or community that the file does not name
Subsystem of 1496.3077.PATRIC.KEGGprot.bhi (csbl/cdifficile_diet_interactions), a genome-scale metabolic model of an organism or community that the file does not name. It holds 8 reactions and 14 genes.
The model file names no subsystems; reactions are grouped by the subsystem or pathway that their identifiers have in BiGG, VMH, KEGG or MetaCyc, so a group may be only a fragment of its pathway.
Gene identifiers with a prefix, such as cdf:CD630_20830, appear to be sequence matches in KEGG and can belong to other species.

1. 5,6-dihydro-5-fluorouracil amidohydrolase (rxn11755_c), EC 3.5.2.2
   5-Fluorodihydrouracil + H2O <=> 2-Fluoro-3-ureidopropionic acid + H+  (cytosol)
   Genes: cdf:CD630_20830 or cdf:CD630_31780

2. 5'-deoxy-5-fluorocytidine aminohydrolase (rxn11749_c), EC 3.5.4.5
   5'-Deoxy-5-fluorocytidine + H2O + H+ <=> Doxifluridine + NH3  (cytosol)
   Genes: cdc:CD196_0730 or cdf:CD630_24380

3. ATP:5-fluorouridine 5'-phosphotransferase (rxn11760_c), EC 2.7.1.48
   5-Fluorouridine + ATP <=> 5-Fluorouridine monophosphate + ADP + H+  (cytosol)
   Genes: ial:IALB_0134 or cdc:CD196_0498

4. 6-Methylthiopurine 5'-Monophosphate Ribonucleotide:Diphosphate Phospho-D-Ribosyltransferase (rxn11766_c), EC 2.4.2.8
   6-Methylmercaptopurine + PRPP <=> 6-Methylthioinosine-5'-monophosphate + PPi + H+  (cytosol)
   Genes: cdf:CD630_32310 or cdf:CD630_26910

5. 6-Thioinosine 5'-Monophosphate:Diphosphate Phospho-D-Ribosyltransferase (rxn11765_c), EC 2.4.2.8
   Mercaptopurine + PRPP <=> 6-Thioinosine 5'-monophosphate + PPi + H+  (cytosol)
   Genes: cdf:CD630_32310 or cdf:CD630_26910

6. 6-thioinosine 5'-monophosphate:NAD+ oxidoreductase (rxn11768_c), EC 1.1.1.205
   6-Thioinosine 5'-monophosphate + H2O + NAD <=> 6-Thioxanthine 5'-monophosphate + NADH + H+  (cytosol)
   Genes: mka:MK1600 or nir:NSED_00660 or cdf:CD630_23350 or mru:mru_1208 or mfs:MFS40622_0148

7. 6-Thioxanthine 5'-Monophosphate:L-Glutamine Amido-Ligase (Amp-Forming) (rxn11772_c), EC 6.3.5.2
   H2O + ATP + L-Glutamine + 6-Thioxanthine 5'-monophosphate <=> 6-Thioguanosine monophosphate + PPi + AMP + L-Glutamate + 3 H+  (cytosol)
   Genes: cdf:CD630_01980

8. 6-Thioguanosine Monophosphate:Diphosphate Phospho-D-Ribosyltransferase (rxn11773_c), EC 2.4.2.8
   Thioguanine + PRPP <=> PPi + H+ + 6-Thioguanosine monophosphate  (cytosol)
   Genes: cdf:CD630_32310 or cdf:CD630_26910